Lysine metabolism in Enterococcus faecalis B1623
Subsystem of AGORA2 Enterococcus faecalis B1623, a genome-scale metabolic model of Enterococcus faecalis B1623, version 2.01. It holds 7 reactions and 6 genes.

- L-Aspartate 4-semialdehyde + Pyruvate <-> 4-hydroxy-tetrahydrodipicolinate + H2O + H+ in the cytosol. 4-hydroxy-tetrahydrodipicolinate synthase, encoded by 1157347.3.1579.peg.
- 4-hydroxy-tetrahydrodipicolinate + H+ + NADH <-> H2O + NAD+ + 2,3,4,5-Tetrahydrodipicolinate in the cytosol. 4-hydroxy-tetrahydrodipicolinate reductase, encoded by 1157347.3.1936.peg.
- L-glutamate + H2O + H+ + 2,3,4,5-Tetrahydrodipicolinate -> LL-2,6-Diaminoheptanedioate + 2-Oxoglutarate in the cytosol. L,L-diaminopimelate aminotransferase (irreversible), encoded by 1157347.3.1531.peg.
- LL-2,6-Diaminoheptanedioate <-> meso-2,6-Diaminoheptanedioate in the cytosol. diaminopimelate epimerase (EC 5.1.1.7), encoded by S9C_RS08485.
- 2-Oxoglutarate + N6-Acetyl-LL-2,6-diaminoheptanedioate <-> N Acetyl L 2 amino 6 oxopimelate + L-glutamate in the cytosol. Acetyl-L,L-diaminopimelate aminotransferase (EC 2.6.1.-), encoded by 1157347.3.1532.peg.
- H2O + N6-Acetyl-LL-2,6-diaminoheptanedioate -> LL-2,6-Diaminoheptanedioate + Acetate in the cytosol. N-acetyl-L,L-diaminopimelate deacetylase irreversible, encoded by 1157347.3.875_17.peg.
- H+ + L-lysine -> 1,5-Diaminopentane + CO2 in the cytosol. lysine decarboxylase (EC 4.1.1.18), no gene assigned.

Genes: 1157347.3.1531.peg, 1157347.3.1936.peg, 1157347.3.1579.peg, 1157347.3.1532.peg, 1157347.3.875_17.peg, S9C_RS08485